161.90 (emmamglass/PATHGENN): Selenocompound metabolism
Organism: Treponema pallidum subsp. pallidum
4 reactions and 7 genes.
The model file names no subsystems; reactions are grouped by the subsystem or pathway that their identifiers have in BiGG, VMH, KEGG or MetaCyc, so a group may be only a fragment of its pathway.
Identifiers like rpe:RPE_1761 are KEGG genes, often of other species, which seem to stand in for this genome's matching genes.

- Selenate + ATP <-> PPi + Adenylylselenate in the cytosol. ATP:selenate adenylyltransferase (EC 2.7.7.4), encoded by rpe:RPE_1761 or rpc:RPC_4017 or alus:STSP2_01044 or dex:HWD60_19045.
- Selenite + 3 NADPH + 4 H+ <-> Selenide + 3 H2O + 3 NADP in the cytosol. Hydrogen selenide:NADP+ oxidoreductase (EC 1.8.1.-, 1.8.1.9), encoded by tpa:TP_0814 or msal:DSM43276_02439.
- Methylselenic acid + 2 NADPH + 3 H+ <-> Methaneselenol + 2 H2O + 2 NADP in the cytosol. methaneselenol:NADP+ oxidoreductase (EC 1.8.1.9), encoded by tpa:TP_0814 or msal:DSM43276_02439.
- Selenomethionine + H2O <-> Methaneselenol + NH3 + 2-Oxobutyrate in the cytosol. Selenomethionine methanethiol-lyase (deaminating) (EC 4.4.1.1, 4.4.1.11), encoded by cbi:CLJ_B0032.

Genes: rpe:RPE_1761, rpc:RPC_4017, alus:STSP2_01044, dex:HWD60_19045, tpa:TP_0814, msal:DSM43276_02439, cbi:CLJ_B0032